Gut microbiome atlas model msp_0211: Drug metabolism - other enzymes
Organism: Mediterranea massiliensis (metagenomic species pangenome msp_0211)
11 reactions.
The model file names no subsystems; reactions are grouped by the subsystem or pathway that their identifiers have in BiGG, VMH, KEGG or MetaCyc, so a group may be only a fragment of its pathway.

- NH3 + Doxifluridine => H2O + H+ + 5'-Deoxy-5-fluorocytidine in the cytosol. 5'-deoxy-5-fluorocytidine aminohydrolase (EC 3.5.4.5), no gene assigned.
- Ribose 1-phosphate + 5-FU <=> Phosphate + H+ + 5-Fluorouridine in the cytosol. 5-fluorouridine:phosphate alpha-D-ribosyltransferase (EC 2.4.2.3), no gene assigned.
- ATP + 5-Fluorouridine <=> ADP + 5-Fluorouridine monophosphate in the cytosol. ATP:5-fluorouridine 5'-phosphotransferase (EC 2.7.1.48), no gene assigned.
- PRPP + 5-FU => PPi + 5-Fluorouridine monophosphate in the cytosol. 5-fluorouridine monophosphate:diphosphate (EC 2.4.2.10), no gene assigned.
- ATP + Floxuridine => ADP + 5-Fluorodeoxyuridine monophosphate in the cytosol. ATP:5-fluorodeoxyuridine 5'-phosphotransferase (EC 2.7.1.21), no gene assigned.
- PRPP + Mercaptopurine <=> PPi + 6-Thioinosine 5'-monophosphate in the cytosol. 6-thioinosine 5'-monophosphate:diphosphate (EC 2.4.2.8), no gene assigned.
- H2O + NAD + 6-Thioinosine 5'-monophosphate <=> NADH + H+ + 6-Thioxanthine 5'-monophosphate in the cytosol. 6-thioinosine 5'-monophosphate:NAD+ oxidoreductase (EC 1.1.1.205), no gene assigned.
- PRPP + 6-Methylmercaptopurine => PPi + 6-Methylthioinosine-5'-monophosphate in the cytosol. 6-methylthiopurine 5'-monophosphate ribonucleotide:diphosphate (EC 2.4.2.8), no gene assigned.
- PRPP + Thioguanine <=> PPi + 6-Thioguanosine monophosphate in the cytosol. 6-thioguanosine monophosphate:diphosphate (EC 2.4.2.8), no gene assigned.
- PPi + AMP + L-Glutamate + H+ + 6-Thioguanosine monophosphate => H2O + ATP + L-Glutamine + 6-Thioxanthine 5'-monophosphate in the cytosol. 6-thioxanthine 5'-monophosphate:L-glutamine amido-ligase (EC 6.3.5.2), no gene assigned.
- H2O + SN-38G => Glucuronate + SN-38 in the cytosol. SN38 glucuronide glucuronosohydrolase (EC 3.2.1.31), no gene assigned.